HOT1A3_3OrMore_gapfill_model_SEED_model (wosnat/HOT1A3-model): genome-scale metabolic model of an organism or community that the file does not name
File HOT1A3_3OrMore_gapfill.model.sbml in the GitHub repository wosnat/HOT1A3-model.

The model has 1109 reactions, 1239 metabolites and 599 genes. Metabolites by compartment: cytosol_0 1151, extracellular_0 88.
The model file names no subsystems; reactions are grouped by the subsystem or pathway that their identifiers have in BiGG, VMH, KEGG or MetaCyc, so a group may be only a fragment of its pathway.

Subsystems (reactions, genes):
- Reactions with no subsystem: 144, 82
- Purine metabolism: 72, 53
- Pyrimidine metabolism: 60, 28
- Exchange and demand reactions: 47, 0
- Transport: 45, 2
- Fatty acid biosynthesis: 35, 16
- Valine, leucine and isoleucine degradation: 22, 13
- Arginine and proline metabolism: 22, 21
- Porphyrin and chlorophyll metabolism: 21, 19
- Glycine, serine and threonine metabolism: 20, 21
- Glycolysis / Gluconeogenesis: 19, 23
- Fatty acid elongation: 19, 8
- Pentose phosphate pathway: 19, 15
- Aminoacyl-tRNA biosynthesis: 18, 20
- Metabolism of xenobiotics by cytochrome P450: 18, 1
- Phenylalanine, tyrosine and tryptophan biosynthesis: 18, 16
- Galactose metabolism: 17, 6
- Cysteine and methionine metabolism: 17, 17
- Alanine, aspartate and glutamate metabolism: 17, 22
- Folate biosynthesis: 15, 14
- Pantothenate and CoA biosynthesis: 15, 15
- Histidine metabolism: 15, 14
- Citrate cycle (TCA cycle): 14, 15
- Valine, leucine and isoleucine biosynthesis: 14, 10
- Pyruvate metabolism: 12, 17
- Nicotinate and nicotinamide metabolism: 12, 12
- Lipopolysaccharide biosynthesis: 12, 13
- Amino sugar and nucleotide sugar metabolism: 12, 14
- Terpenoid backbone biosynthesis: 12, 9
- Starch and sucrose metabolism: 11, 7
- Vitamin B6 metabolism: 11, 8
- Lysine biosynthesis: 11, 9
- Ubiquinone and other terpenoid-quinone biosynthesis: 11, 11
- Fatty Acid Degradation: 10, 9
- Pentose and glucuronate interconversions: 10, 7
- One carbon pool by folate: 10, 8
- Riboflavin metabolism: 9, 7
- Fructose and mannose metabolism: 9, 10
- Glutathione metabolism: 9, 15
- Phenylalanine metabolism: 9, 11
- Propanoate metabolism: 8, 9
- Tryptophan metabolism: 8, 10
- Drug metabolism - other enzymes: 8, 6
- Glyoxylate and dicarboxylate metabolism: 7, 13
- Streptomycin biosynthesis: 7, 7
- Peptidoglycan biosynthesis: 7, 4
- Thiamine metabolism: 7, 5
- Biotin metabolism: 7, 5
- Methane metabolism: 6, 5
- Glycerophospholipid metabolism: 6, 5
- Nitrogen metabolism: 5, 6
- Geraniol degradation: 5, 4
- Chlorocyclohexane and chlorobenzene degradation: 5, 3
- palmitoleate biosynthesis I (from (5Z)-dodec-5-enoate): 5, 4
- Sulfur metabolism: 4, 6
- Chloroalkane and chloroalkene degradation: 4, 3
- molybdenum cofactor biosynthesis: 4, 4
- anhydromuropeptides recycling II: 4, 4
- Taurine and hypotaurine metabolism: 3, 5
- Carbon fixation in photosynthetic organisms: 3, 3
- Glycerolipid metabolism: 3, 3
- Sphingolipid metabolism: 3, 2
- beta-Alanine metabolism: 3, 4
- Arachidonic acid metabolism: 3, 5
- alpha-Linolenic acid metabolism: 3, 2
- superpathway of phospholipid biosynthesis I (bacteria): 3, 3
- D-Alanine metabolism: 3, 3
- Lysine degradation: 3, 2
- D-Glutamine and D-glutamate metabolism: 3, 3
- Synthesis and degradation of ketone bodies: 3, 4
- Limonene and pinene degradation: 2, 1
- Cyanoamino acid metabolism: 2, 3
- Inositol phosphate metabolism: 2, 1
- Tyrosine metabolism: 2, 2
- Penicillin and cephalosporin biosynthesis: 2, 2
- Benzoate degradation: 2, 1
- Aminobenzoate degradation: 2, 2
- D-Arginine and D-ornithine metabolism: 2, 1
- superpathway of chorismate metabolism: 2, 3
- long-chain fatty acid activation: 2, 1
- superpathway of pyridoxal 5'-phosphate biosynthesis and salvage: 2, 2
- fatty acid elongation -- saturated: 2, 3
- superpathway of unsaturated fatty acids biosynthesis (E. coli): 2, 3
- glycine biosynthesis II: 2, 2
- glycerol-3-phosphate to cytochrome bo oxidase electron transfer: 1, 1
- ATP biosynthesis: 1, 6
- superpathway of cytosolic glycolysis (plants), pyruvate dehydrogenase and TCA cycle: 1, 3
- sedoheptulose bisphosphate bypass: 1, 1
- pentose phosphate pathway (oxidative branch) I: 1, 1
- Drug metabolism - cytochrome P450: 1, 1
- superpathway of (Kdo)2-lipid A biosynthesis: 1, 1
- (aminomethyl)phosphonate degradation: 1, 1
- tetrahydromonapterin biosynthesis: 1, 1
- Selenocompound metabolism: 1, 2
- C5-Branched dibasic acid metabolism: 1, 2
- Glycosphingolipid biosynthesis - ganglio series: 1, 1
- Butirosin and neomycin biosynthesis: 1, 2
- Carbon fixation pathways in prokaryotes: 1, 1
- ketogluconate metabolism: 1, 2
- superoxide radicals degradation: 1, 2
- Phenylpropanoid biosynthesis: 1, 2
- NAD de novo biosynthesis IV (anaerobic): 1, 1
- superpathway of branched chain amino acid biosynthesis: 1, 1
- UREA CYCLE: 1, 1
- NAD de novo biosynthesis II (from tryptophan): 1, 1
- colanic acid building blocks biosynthesis: 1, 1
- heterolactic fermentation: 1, 1
- superpathway of seleno-compound metabolism: 1, 1
- lactose degradation II: 1, 1
- pyrroloquinoline quinone biosynthesis: 1, 1
- enterobacterial common antigen biosynthesis: 1, 1
- Biosynthesis of ansamycins: 1, 1
- Lipoic acid metabolism: 1, 1
- Styrene degradation: 1, 2
- Ethylbenzene degradation: 1, 2
- ppGpp biosynthesis: 1, 1
- beta-alanine biosynthesis II: 1, 2
- thiamine diphosphate biosynthesis I (E. coli): 1, 1
- L-lysine degradation VII: 1, 0
- pyruvate fermentation to acetate and lactate I: 1, 3
- 2-methylcitrate cycle II: 1, 1
- mixed acid fermentation: 1, 1
- ubiquinol-9 biosynthesis (prokaryotic): 1, 1
- superpathway of L-methionine biosynthesis (by sulfhydrylation): 1, 1
- ubiquinol-7 biosynthesis (prokaryotic): 1, 1
- ubiquinol-10 biosynthesis (prokaryotic): 1, 1
- menaquinol-6 biosynthesis: 1, 1
- lipoate biosynthesis and incorporation III (Bacillus): 1, 1
- iron reduction and absorption: 1, 0

Biomass reaction GramNegativeBiomass auto biomass: 0.0311453 Phosphatidylglycerol dioctadecanoyl + 0.154519 L-Phenylalanine + 0.00280616 Calomide + 0.00280616 NAD + 0.0472019 L-Tryptophan + 0.00280616 Cu2+ + 0.135407 GTP + 0.00280616 Putrescine + 0.00280616 Pyridoxal phosphate + 0.00280616 S-Adenosyl-L-methionine + 0.285438 L-Lysine + 0.0792636 L-Histidine + 0.00280616 10-Formyltetrahydrofolate + 0.375389 L-Leucine + RNA transcription + 35.5403 H2O + 0.0177198 dATP + 0.00280616 5-Methyltetrahydrofolate + 0.0311453 Stearoylcardiolipin (B. subtilis) + Protein biosynthesis + 0.00280616 Sulfate + 0.352233 L-Valine + 0.00280616 GSH + 0.00280616 Tetrahydrofolate + 0.0908319 UTP + 0.184355 L-Proline + 0.00280616 Riboflavin + 40.1102 ATP + 0.00280616 Heme + 0.50987 Glycine + 0.219088 L-Glutamine + 0.246697 L-Arginine + 0.0143233 dCTP + 0.00280616 Cl- + 0.0761465 L-Cysteine + 0.241799 L-Isoleucine + 0.0841036 CTP + 0.00280616 Ubiquinone-8 + 0.127801 L-Methionine + 0.0311453 phosphatidylethanolamine dioctadecanoyl + 0.0250106 core oligosaccharide lipid A + 0.211073 L-Threonine + 0.00280616 BIOT + 0.00280616 ACP + 0.00280616 Co2+ + 0.00280616 Mg + 0.00280616 FAD + 0.0177198 TTP + 0.00280616 UDP-N-acetylglucosamine + 0.00280616 Menaquinone 8 + 0.00280616 Siroheme + 0.200831 L-Asparagine + 0.219088 L-Glutamate + 0.00280616 K+ + 0.00280616 Zn2+ + 0.00280616 fe3 + 0.0250106 Bactoprenyl diphosphate + 0.00280616 CoA + 0.0250106 Peptidoglycan polymer (n subunits) + 0.00280616 Spermidine + 0.00280616 Mn2+ + 0.00280616 FMN + 0.179456 L-Serine + 0.200831 L-Aspartate + 0.00280616 2-Demethylmenaquinone 8 + 0.427934 L-Alanine + 0.00280616 Ca2+ + DNA replication + 0.120677 L-Tyrosine + 0.00280616 NADP + 0.0143233 dGTP + 0.00280616 TPP + 0.00280616 Fe2+ => Biomass + 0.00280616 apo-ACP + 40 ADP + 39.9972 Phosphate + 0.484604 PPi + 40 H+ + 0.00280616 Cobinamide + 0.00280616 Dimethylbenzimidazole + 0.0250106 Peptidoglycan polymer (n-1 subunits)